Aminosugar metabolism in Paenibacillus alvei DSM 29
Subsystem of AGORA 1.03 Paenibacillus alvei DSM 29, a genome-scale metabolic model of Paenibacillus alvei DSM 29. It holds 13 reactions and 27 genes.

1. Hexosaminidase (AHEXASE3), EC 3.2.1.52
   N,N-diacetylchitobiose + H2O ⇌ 2 N-acetyl-D-glucosamine  (cytosol)
   Genes: g.25496.CDS.2505 or g.25496.CDS.2134 or g.25496.CDS.6686 or g.25496.CDS.2054

2. N-acetylmannosamine 6-phosphate epimerase (AMANAPEr), EC 5.1.3.9
   N-acetyl-D-mannosamine 6-phosphate(2-) ⇌ N-acetyl-D-glucosamine 6-phosphate(2-)  (cytosol)
   Genes: g.25496.CDS.4663

3. Phosphoacetylglucosamine Mutase (ACGAMPM), EC 5.4.2.3
   N-acetyl-D-glucosamine 6-phosphate(2-) ⇌ N-Acetyl-D-glucosamine 1-phosphate  (cytosol)
   Genes: g.25496.CDS.2070 or g.25496.CDS.3588

4. UDP-N-Acetylglucosamine Diphosphorylase (UAGDP), EC 2.7.7.23
   N-Acetyl-D-glucosamine 1-phosphate + H+ + UTP → Diphosphate + UDP-N-acetyl-alpha-D-glucosamine(2-)  (cytosol)
   Genes: 1206781.3.peg.2025

5. UDP-N-acetylglucosamine 2-epimerase (UAG2E), EC 5.1.3.14
   UDP-N-acetyl-alpha-D-glucosamine(2-) ⇌ UDP-N-acetyl-D-mannosamine  (cytosol)
   Genes: g.25496.CDS.2783 or g.25496.CDS.1798

6. beta-1,4-N-acetylmannosaminyltransferase (UACMAMAT)
   UDP-N-acetyl-D-mannosamine + Undecaprenyl diphospho N-acetyl-glucosamine ⇌ N-Acetyl-beta-D-mannosaminyl-1,4-N-acetyl-D- glucosaminyldiphosphoundecaprenol + H+ + UDP  (cytosol)
   Genes: g.25496.CDS.1118

7. UDP-N-acetyl-D-glucosamine 2-epimerase (Hydrolysis) (UAG2EMA), EC 3.2.1.183, 5.1.3.14, 5.1.3.7
   H2O + UDP-N-acetyl-alpha-D-glucosamine(2-) ⇌ N-acetyl-D-mannosamine + H+ + UDP  (cytosol)
   Genes: g.25496.CDS.2783 or g.25496.CDS.1798

8. UDP-N-Acetylglucosamine 4-Epimerase (UAG4E), EC 5.1.3.2, 5.1.3.7
   UDP-N-acetyl-alpha-D-glucosamine(2-) ⇌ UDP-N-acetyl-D-galactosamine(2-)  (cytosol)
   Genes: g.25496.CDS.1332 or g.25496.CDS.727 or g.25496.CDS.358 or g.25496.CDS.3254 or g.25496.CDS.729 or g.25496.CDS.3655 or g.25496.CDS.4836

9. UDP-N-acetylglucosamine 1-carboxyvinyltransferase (EC 2.5.1.7) (UAGCVT_r)
   Phosphoenolpyruvate + UDP-N-acetyl-alpha-D-glucosamine(2-) ⇌ phosphate + UDP-N-acetyl-3-O-(1-carboxyvinyl)-D-glucosamine  (cytosol)
   Genes: g.25496.CDS.2950 or g.25496.CDS.3797 or g.25496.CDS.1155

10. N-Acetylglucosamine-6-Phosphate Deacetylase (AGDC), EC 3.5.1.25
   N-acetyl-D-glucosamine 6-phosphate(2-) + H2O → acetate + D-Glucosamine 6-phosphate  (cytosol)
   Genes: g.25496.CDS.2545

11. Glucosamine-6-Phosphate Deaminase (G6PDA), EC 3.5.99.6
   D-Glucosamine 6-phosphate + H2O → D-Fructose 6-phosphate + Ammonium  (cytosol)
   Genes: g.25496.CDS.2781 or g.25496.CDS.762

12. Glutamine-Fructose-6-Phosphate Transaminase (GF6PTA), EC 2.6.1.16
   D-Fructose 6-phosphate + L-glutamine → D-Glucosamine 6-phosphate + L-glutamate(1-)  (cytosol)
   Genes: 1206781.3.peg.1354

13. CDPglucose 4,6-hydro-lyase (CDPGHL)
   CDPglucose → CDP-4-dehydro-6-deoxy-D-glucose + H2O  (cytosol)
   Genes: g.25496.CDS.489 or g.25496.CDS.1694

Genes: g.25496.CDS.2070, g.25496.CDS.3588, g.25496.CDS.2545, g.25496.CDS.2505, g.25496.CDS.2134, g.25496.CDS.6686, g.25496.CDS.2054, g.25496.CDS.4663, g.25496.CDS.489, g.25496.CDS.1694, g.25496.CDS.2781, g.25496.CDS.762, 1206781.3.peg.1354, g.25496.CDS.1118, g.25496.CDS.2783, g.25496.CDS.1798, g.25496.CDS.1332, g.25496.CDS.727, g.25496.CDS.358, g.25496.CDS.3254, g.25496.CDS.729, g.25496.CDS.3655, g.25496.CDS.4836, g.25496.CDS.2950, g.25496.CDS.3797, g.25496.CDS.1155, 1206781.3.peg.2025